Glycine, serine, alanine, and threonine metabolism in Proteus mirabilis C05028
Subsystem of AGORA2 Proteus mirabilis C05028, a genome-scale metabolic model of Proteus mirabilis C05028, version 2.01. It holds 27 reactions and 42 genes.
Reactions are grouped by the subsystem they have in other AGORA2 strains.

1. aspartate kinase, irreversible (ASPKi)
   L-aspartate + ATP => 4-Phospho-L-aspartate + ADP  (cytoplasm)
   Genes: 1245027.3.1409.peg or 1245027.3.2204.peg or 1245027.3.2856.peg

2. aspartate-semialdehyde dehydrogenase (ASAD), EC 1.2.1.11
   L-Aspartate 4-semialdehyde + NADP+ + phosphate <=> 4-Phospho-L-aspartate + H+ + NADPH  (cytoplasm)
   Genes: 1245027.3.2940_2.peg or 1245027.3.421_2.peg

3. Choline sulfate sulfohydrolase (CHOLSH), EC 3.1.6.6
   Choline sulfate + H2O => Choline + H+ + sulfate  (cytoplasm)
   Genes: D491_RS0100875

4. choline dehydrogenase (CHOLD), EC 1.1.1.-, 1.1.1.1
   Choline + NAD+ => betaine aldehyde + H+ + NADH  (cytoplasm)
   Genes: D491_RS0104110 or D491_RS0110605 or D491_RS0103970 or WP_004245865.1 or WP_012368518.1 or WP_017628450.1

5. betaine-aldehyde dehydrogenase (BETALDHx), EC 1.2.1.8
   betaine aldehyde + H2O + NAD+ => glycine betaine + 2 H+ + NADH  (cytoplasm)
   Genes: D491_RS0104105

6. betaine-aldehyde dehydrogenase (BETALDHy), EC 1.2.1.8
   betaine aldehyde + H2O + NADP+ => glycine betaine + 2 H+ + NADPH  (cytoplasm)
   Genes: D491_RS0104105

7. glycerate dehydrogenase (GLYD), EC 1.1.1.29
   H+ + 3-hydroxypyruvate + NADH <=> D-glycerate + NAD+  (cytoplasm)
   Genes: D491_RS0101535 or D491_RS0105875 or D491_RS0105875 or D491_RS0101535 or D491_RS0105875 or D491_RS0101535

8. Glycerate dehydrogenase (NADP) (GLYDy), EC 1.1.1.79, 1.1.1.81
   H+ + 3-hydroxypyruvate + NADPH <=> D-glycerate + NADP+  (cytoplasm)
   Genes: D491_RS0105875 or D491_RS0101535 or D491_RS0101535 or D491_RS0105875

9. homoserine dehydrogenase (NADH) (HSDx), EC 1.1.1.3
   L-homoserine + NAD+ <=> L-Aspartate 4-semialdehyde + H+ + NADH  (cytoplasm)
   Genes: 1245027.3.1409_1.peg or 1245027.3.2856_1.peg

10. homoserine dehydrogenase (NADPH) (HSDy), EC 1.1.1.3
   L-homoserine + NADP+ <=> L-Aspartate 4-semialdehyde + H+ + NADPH  (cytoplasm)
   Genes: 1245027.3.1409.peg or 1245027.3.2856.peg

11. homoserine kinase (HSK), EC 2.7.1.39
   ATP + L-homoserine => ADP + H+ + O-phosphonato-L-homoserine(2-)  (cytoplasm)
   Genes: 1245027.3.1410_6.peg

12. Threonine Synthase (THRS), EC 4.2.3.1
   H2O + O-phosphonato-L-homoserine(2-) => phosphate + L-threonine  (cytoplasm)
   Genes: 1245027.3.1411.peg

13. Threonine aldolase (THRAi)
   L-threonine => Acetaldehyde + Glycine  (cytoplasm)
   Genes: 1245027.3.950.peg

14. glycine-cleavage complex (GCCa), EC 1.4.4.2
   Glycine + H+ + Lipoylprotein => S-Aminomethyldihydrolipoylprotein + CO2  (cytoplasm)
   Genes: D491_RS0101390

15. glycine cleavage complex (GCCb), EC 2.1.2.10
   S-Aminomethyldihydrolipoylprotein + 5,6,7,8-Tetrahydrofolate => Dihydrolipolprotein + 5,10-Methylenetetrahydrofolate + Ammonium  (cytoplasm)
   Genes: (D491_RS0101385 and D491_RS0101380) or D491_RS0103485 or WP_004243435.1

16. glycine-cleavage complex (GCCc), EC 1.8.1.4
   Dihydrolipolprotein + NAD+ => H+ + Lipoylprotein + NADH  (cytoplasm)
   Genes: (D491_RS0101390 and D491_RS0101385) or (unknown gene and D491_RS0101385 and unknown gene) or WP_017628837.1

17. Glycine Hydroxymethyltransferase, Reversible (GHMT2r), EC 2.1.2.1
   L-serine + 5,6,7,8-Tetrahydrofolate <=> Glycine + H2O + 5,10-Methylenetetrahydrofolate  (cytoplasm)
   Genes: 1245027.3.342.peg

18. glycine C-acetyltransferase irreversible (GLYATi)
   Acetyl-CoA + Glycine => L-2-amino-3-oxobutanoic acid + CoA  (cytoplasm)
   Genes: 1245027.3.2903_4.peg

19. L-threonine dehydrogenase (THRD), EC 1.1.1.103
   NAD+ + L-threonine => L-2-amino-3-oxobutanoic acid + H+ + NADH  (cytoplasm)
   Genes: 1245027.3.2902.peg

20. L-Threonine Deaminase (THRD_L), EC 4.3.1.19
   L-threonine => 2-Oxobutanoate + Ammonium  (cytoplasm)
   Genes: 1245027.3.3422_3.peg

21. O-carbamoyl-L-serine ammonia-lyase (decarboxylating; pyruvate-forming) (OCSERAL)
   H2O + H+ + O-Carbamoyl-L-serine <=> CO2 + 2 Ammonium + Pyruvate  (cytoplasm)
   Genes: WP_004248310.1 or WP_004244536.1

22. 3-Phospho-D-glycerateNAD+ 2-oxidoreductase (PGCDr), EC 1.1.1.95
   3-Phospho-D-glycerate + NAD+ <=> 3-phosphonatooxypyruvate(3-) + H+ + NADH  (cytoplasm)
   Genes: 1245027.3.223.peg or 1245027.3.262.peg

23. Phosphoserine Transaminase (PSERT), EC 2.6.1.52
   3-phosphonatooxypyruvate(3-) + L-glutamate => 2-Oxoglutarate + O-Phospho-L-serine  (cytoplasm)
   Genes: 1245027.3.2003_2.peg

24. Phosphoserine Phosphatase (L-Serine) (PSP_L), EC 3.1.3.3
   H2O + O-Phospho-L-serine => phosphate + L-serine  (cytoplasm)
   Genes: 1245027.3.2372_4.peg or 1245027.3.2822_4.peg

25. L-Serine hydro-lyase (adding homocysteine) (CYSTS2)
   Hydrogen sulfide + L-serine => L-cysteine + H2O  (cytoplasm)
   Genes: D491_RS0108395

26. sarcosine oxidase (SARCOX), EC 1.5.3.1
   H2O + O2 + Sarcosine => formaldehyde + Glycine + Hydrogen peroxide  (cytoplasm)
   Genes: unknown gene and (D491_RS0114190 or D491_RS0100750)

27. d_Serine deaminase (SERD_D), EC 4.3.1.18
   D-serine => Ammonium + Pyruvate  (cytoplasm)
   Genes: D491_RS0108185 or WP_026090466.1

Genes: 1245027.3.2940_2.peg, 1245027.3.421_2.peg, 1245027.3.1409.peg, 1245027.3.2204.peg, 1245027.3.2856.peg, D491_RS0104105, D491_RS0104110, D491_RS0110605, D491_RS0103970, WP_004245865.1, WP_012368518.1, WP_017628450.1, D491_RS0100875, D491_RS0108395, D491_RS0101390, D491_RS0101385, D491_RS0101380, D491_RS0103485, WP_004243435.1, WP_017628837.1, 1245027.3.342.peg, 1245027.3.2903_4.peg, D491_RS0101535, D491_RS0105875, 1245027.3.1409_1.peg, 1245027.3.2856_1.peg, 1245027.3.1410_6.peg, WP_004248310.1, WP_004244536.1, 1245027.3.223.peg, 1245027.3.262.peg, 1245027.3.2003_2.peg, 1245027.3.2372_4.peg, 1245027.3.2822_4.peg, D491_RS0114190, D491_RS0100750, D491_RS0108185, WP_026090466.1, 1245027.3.950.peg, 1245027.3.2902.peg, 1245027.3.3422_3.peg, 1245027.3.1411.peg